One subsystem of Pseudomonas_fluorescens_SBW25_SEED_model (auz107/DS_Lab), a genome-scale metabolic model of Pseudomonas fluorescens: 33 reactions and 50 genes.
The model file names no subsystems; reactions are grouped by the subsystem or pathway that their identifiers have in BiGG, VMH, KEGG or MetaCyc, so a group may be only a fragment of its pathway.

reaction | equation | compartment | EC | gene rule | PMID
L-Arginine carboxy-lyase | H+ + L-Arginine → CO2 + Agmatine | cytosol_0 | 4.1.1.19 | kb|g.392.peg.6236 | -
Agmatine iminohydrolase | H2O + Agmatine → NH3 + N-Carbamoylputrescine | cytosol_0 | 3.5.3.12 | kb|g.392.peg.4093 | -
N2-Acetyl-L-ornithine:2-oxoglutarate aminotransferase | 2-Oxoglutarate + N-Acetylornithine ⇌ 2-Acetamido-5-oxopentanoate + L-Glutamate | cytosol_0 | 2.6.1.11 | kb|g.392.peg.5638 or kb|g.392.peg.85 | -
N2-succinyl-L-ornithine:2-oxoglutarate 5-aminotransferase | 2-Oxoglutarate + N2-Succinyl-L-ornithine ⇌ L-Glutamate + N-Succinyl-L-glutamate 5-semialdehyde | cytosol_0 | 2.6.1.81 | kb|g.392.peg.4283 | -
N-succinyl-L-glutamate amidohydrolase | N-Succinyl-L-glutamate + H2O ⇌ Succinate + L-Glutamate | cytosol_0 | 3.5.1.96 | kb|g.392.peg.4108 | -
ATP:L-glutamate 5-phosphotransferase | H+ + ATP + L-Glutamate ⇌ L-Glutamyl 5-phosphate + ADP | cytosol_0 | 2.7.2.11 | kb|g.392.peg.4632 | -
L-Glutamate-5-semialdehyde:NADP+ 5-oxidoreductase (phosphorylationg) | L-Glutamyl 5-phosphate + NADPH → L-Glutamate5-semialdehyde + NADP + Phosphate | cytosol_0 | 1.2.1.41 | kb|g.392.peg.5098 | -
L-Glutamate 5-semialdehyde:NAD+ oxidoreductase | L-Glutamate5-semialdehyde + H2O + NAD → 2 H+ + NADH + L-Glutamate | cytosol_0 | 1.5.1.12 | kb|g.392.peg.5468 | -
L-Ornithine:2-oxo-acid aminotransferase | Ornithine + 2-Oxoglutarate ⇌ L-Glutamate5-semialdehyde + L-Glutamate | cytosol_0 | 2.6.1.13 | kb|g.392.peg.5638 | -
Acetyl-CoA:L-glutamate N-acetyltransferase | L-Glutamate + Acetyl-CoA → H+ + N-Acetyl-L-glutamate + CoA | cytosol_0 | 2.3.1.1 | kb|g.392.peg.4404 or kb|g.392.peg.5750 | -
N2-Acetyl-L-ornithine:L-glutamate N-acetyltransferase | L-Glutamate + N-Acetylornithine ⇌ Ornithine + N-Acetyl-L-glutamate | cytosol_0 | 2.3.1.35 | kb|g.392.peg.4404 | -
L-Ornithine ammonia-lyase(cyclizing) | Ornithine → H+ + NH3 + L-Proline | cytosol_0 | 4.3.1.12 | kb|g.392.peg.3236 or kb|g.392.peg.5149 or kb|g.392.peg.2218 | -
L-Proline:NAD+ 5-oxidoreductase | L-Proline + NAD ⇌ H+ + NADH + 1-Pyrroline-5-carboxylate | cytosol_0 | 1.5.1.2 | kb|g.392.peg.5396 | -
Proline dehydrogenase | FAD + L-Proline ⇌ FADH2 + 1-Pyrroline-5-carboxylate | cytosol_0 | 1.5.99.8 | kb|g.392.peg.5468 | -
L-Proline:NADP+ 5-oxidoreductase | NADP + L-Proline ⇌ H+ + 1-Pyrroline-5-carboxylate + NADPH | cytosol_0 | 1.5.1.2 | kb|g.392.peg.5396 | -
Carbamoyl-phosphate:L-ornithine carbamoyltransferase | Ornithine + Carbamoylphosphate → 2 H+ + Phosphate + Citrulline | cytosol_0 | 2.1.3.3 | kb|g.392.peg.4784 or kb|g.392.peg.912 | -
N2-Acetyl-L-ornithine amidohydrolase | H2O + N-Acetylornithine ⇌ Ornithine + Acetate | cytosol_0 | 3.5.1.14 | kb|g.392.peg.3034 or kb|g.392.peg.5117 or kb|g.392.peg.3376 | -
L-Ornithine carboxy-lyase | H+ + Ornithine → Putrescine + CO2 | cytosol_0 | 4.1.1.17 | unknown gene | -
ATP:N-acetyl-L-glutamate 5-phosphotransferase | H+ + ATP + N-Acetyl-L-glutamate ⇌ n-acetylglutamyl-phosphate + ADP | cytosol_0 | 2.7.2.8 | kb|g.392.peg.5594 | -
N-Acetyl-L-glutamate-5-semialdehyde:NADP+ 5-oxidoreductase | n-acetylglutamyl-phosphate + NADPH → NADP + 2-Acetamido-5-oxopentanoate + Phosphate | cytosol_0 | 1.2.1.38 | kb|g.392.peg.5312 | -
L-glutamate 5-semialdehyde dehydratase (spontaneous) | L-Glutamate5-semialdehyde → H+ + H2O + 1-Pyrroline-5-carboxylate | cytosol_0 | - | unknown gene | -
N-succinyl-L-glutamate 5-semialdehyde:NAD+ oxidoreductase | H2O + NAD + N-Succinyl-L-glutamate 5-semialdehyde → 2 H+ + N-Succinyl-L-glutamate + NADH | cytosol_0 | 1.2.1.71 | kb|g.392.peg.4348 | -
succinyl-CoA:L-arginine N2-succinyltransferase | Succinyl-CoA + L-Arginine → N2-Succinyl-L-arginine + H+ + CoA | cytosol_0 | 2.3.1.109 | kb|g.392.peg.4670 | -
N2-succinyl-L-arginine iminohydrolase (decarboxylating) | N2-Succinyl-L-arginine + 2 H+ + 2 H2O → 2 NH3 + CO2 + N2-Succinyl-L-ornithine | cytosol_0 | 3.5.3.23 | kb|g.392.peg.4381 | -
4-Guanidinobutanamide amidohydrolase | H2O + 4-Guanidinobutanamide → 4-Guanidinobutanoate + NH3 | cytosol_0 | 3.5.1.4 | kb|g.392.peg.1082 | -
1-Pyrroline-4-hydroxy-2-carboxylate aminohydrolase (decyclizing) | 2,5-Dioxopentanoate + NH3 → H+ + 1-Pyrroline-4-hydroxy-2-carboxylate + H2O | cytosol_0 | 3.5.4.22 | kb|g.392.peg.2751 | -
L-Arginine iminohydrolase | H2O + L-Arginine → NH3 + Citrulline | cytosol_0 | 3.5.3.6 | kb|g.392.peg.4224 | -
Urea-1-carboxylate amidohydrolase | 3 H+ + Allophanate + H2O → 2 NH3 + 2 CO2 | cytosol_0 | 3.5.1.54 | (kb|g.392.peg.875 or kb|g.392.peg.1437 or kb|g.392.peg.4580 or kb|g.392.peg.3143) and (kb|g.392.peg.3101 or kb|g.392.peg.690 or kb|g.392.peg.1627 or kb|g.392.peg.4405) | -
4-Aminobutyraldehyde:NAD+ oxidoreductase | 4-Aminobutanal + NADP + H2O → 2 H+ + GABA + NADPH | cytosol_0 | 1.2.1.3 | kb|g.392.peg.1565 or kb|g.392.peg.5340 or kb|g.392.peg.840 or kb|g.392.peg.3242 or kb|g.392.peg.2280 or kb|g.392.peg.1171 or kb|g.392.peg.2311 or kb|g.392.peg.2925 or kb|g.392.peg.5285 | -
L-Arginine amidinohydrolase | H2O + L-Arginine → Urea + Ornithine | cytosol_0 | 3.5.3.1 | kb|g.392.peg.2392 or kb|g.392.peg.528 | -
trans-4-Hydroxy-L-proline 2-epimerase | trans-4-Hydroxy-L-proline ⇌ cis-4-Hydroxy-D-proline | cytosol_0 | 5.1.1.8 | kb|g.392.peg.2503 | -
4-aminobutanal:NAD+ 1-oxidoreductase | 4-Aminobutanal + H2O + NAD → 2 H+ + NADH + GABA | cytosol_0 | 1.2.1.3 | (kb|g.392.peg.994 or kb|g.392.peg.236) or (kb|g.392.peg.1565 or kb|g.392.peg.5340 or kb|g.392.peg.840 or kb|g.392.peg.3242 or kb|g.392.peg.2280 or kb|g.392.peg.1171 or kb|g.392.peg.2311 or kb|g.392.peg.2925 or kb|g.392.peg.5285) | -
trans-4-Hydroxy-L-proline:NAD+ oxidoreductase | FAD + trans-4-Hydroxy-L-proline ⇌ 3-Hydroxy-L-1-pyrroline-5-carboxylate + FADH2 | cytosol_0 | 1.5.99.8 | kb|g.392.peg.5468 | -

Subsystem: Arginine and proline metabolism